Triacylglycerol metabolism TG(12:0/16:0/22:0) (PW007776)

Organism: Saccharomyces cerevisiae S288C
Source: YMDB

Proteins:
Diacylglycerol O-acyltransferase 1 (DGA1, YOR245C, Q08650); Probable 1-acyl-sn-glycerol-3-phosphate acyltransferase (SLC1, YDL052C, P33333); Glycerol-3-phosphate O-acyltransferase 1 (GPT1, YBL011W, P32784); Glycerol-3-phosphate O-acyltransferase 2 (GPT2, YKR067W, P36148); Lysophospholipid acyltransferase (ALE1, YOR175C, Q08548); CTP-dependent diacylglycerol kinase 1 (DGK1, YOR311C, Q12382); Sterol esterase TGL1 (TGL1, YKL140W, P34163); Lipase 2 (TGL2, YDR058C, P54857); Lipase 3 (TGL3, YMR313C, P40308); Lipase 5 (TGL5, YOR081C, Q12043); Lipase 4 (TGL4, YKR089C, P36165); Monoglyceride lipase (YJU3, YKL094W, P28321); Phosphatidic acid phosphohydrolase 1 (PAH1, YMR165C, P32567); Lysophosphatidic acid:oleoyl-CoA acyltransferase 1 (LOA1, YPR139C, Q06508)

Metabolites:
Coenzyme A; CDP; Palmitic acid; Glycerol 3-phosphate; Cytidine triphosphate; Glycerol; cerotic acid; hydron; water; phosphate; PA(12:0/16:0); PA(16:0/16:1(9Z)); DG(12:0/22:0/0:0); LPA(12:0/0:0); MG(16:0/0:0/0:0); TG(12:0/16:0/22:0)

Reactions of these enzymes among the pathway's metabolites:
1. DG(12:0/22:0/0:0) + Cytidine triphosphate => PA(12:0/16:0) + Hydrogen Ion + CDP; enzyme: CTP-dependent diacylglycerol kinase 1 (DGK1)
2. PA(12:0/16:0) + Water => DG(12:0/22:0/0:0) + Phosphate; enzyme: Phosphatidic acid phosphohydrolase 1 (PAH1)
3. DG(12:0/22:0/0:0) + water => hydron + Palmitic acid + MG(16:0/0:0/0:0); enzyme: Lipase 3 (TGL3)
4. MG(16:0/0:0/0:0) + water => Palmitic acid + hydron + Glycerol; enzyme: Monoglyceride lipase (YJU3)